One subsystem of Path2Models BMID000000141015, a genome-scale metabolic model of Shewanella sp. (strain MR-4): 15 reactions and 7 genes.
The model assigns no subsystems; reactions are grouped by the KEGG pathway of their KEGG reaction, so a group may be only a fragment of its pathway. Arrows are two-way because the pipeline did not curate directions.

reaction | equation | compartment | EC | gene rule | PMID
4-carboxymethylenebut-2-en-4-olide lactonohydrolase | H2O + trans-dienelactone <-> H(+) + maleylacetate | intracellular | 3.1.1.45 | Shewmr4_0806 or Shewmr4_0833 or MetaCyc_GI2N_835_MONOMER or MetaCyc_GI2N_862_MONOMER | -
4-Carboxymethylenebut-2-en-4-olide lactonohydrolase | H2O + 4-carboxylatomethylenebut-2-en-4-olide <-> H(+) + maleylacetate | intracellular | 3.1.1.45 | Shewmr4_0806 or Shewmr4_0833 or MetaCyc_GI2N_835_MONOMER or MetaCyc_GI2N_862_MONOMER | -
1,3,4,6-tetrachloro-1,4-cyclohexadiene chlorohydrolase | H2O + (3R,6R)-1,3,4,6-tetrachlorocyclohexa-1,4-diene <-> H(+) + 2,4,5-trichlorocyclohexa-2,5-dien-1-ol + Cl(-) | intracellular | 3.8.1.5 | Shewmr4_2547 | -
R05370 | H2O + 2,4,5-trichlorocyclohexa-2,5-dien-1-ol <-> H(+) + Cl(-) + 2,5-dichloro-2,5-cyclohexadiene-1,4-diol | intracellular | 3.8.1.5 | Shewmr4_2547 | -
beta-hexachlorocyclohexane halidohydrolase | H2O + beta-hexachlorocyclohexane <-> H(+) + Cl(-) + beta-2,3,4,5,6-Pentachlorocyclohexanol | intracellular | 3.8.1.5 | Shewmr4_2547 | -
beta-2,3,4,5,6-Pentachlorocyclohexanol halidohydrolase | H2O + beta-2,3,4,5,6-Pentachlorocyclohexanol <-> H(+) + Cl(-) + beta-2,3,5,6-Tetrachloro-1,4-cyclohexanediol | intracellular | 3.8.1.5 | Shewmr4_2547 | -
R05449 | H2O + 2,6-dichloro-p-hydroquinone + Cl(-) + 2 NAD(+) <-> H(+) + 2 NADH(2-) + dioxygen + 2,4,6-trichlorophenol | intracellular | 1.14.13.- | Shewmr4_3332 | -
R05448 | H2O + 2,6-dichloro-p-hydroquinone + NAD(+) <-> H(+) + NADH(2-) + dioxygen + 2,6-dichlorophenol | intracellular | 1.14.13.- | Shewmr4_3332 | -
R09132 | H(+) + H(+) + NADH(2-) + tetrachlorocatechol <-> (1R,2S)-3,4,5,6-tetrachlorocyclohexa-3,5-diene-1,2-diol + NAD(+) | intracellular | 1.3.1.- | Shewmr4_3730 | -
R09133 | H(+) + H(+) + NADPH + tetrachlorocatechol <-> NADP(+) + (1R,2S)-3,4,5,6-tetrachlorocyclohexa-3,5-diene-1,2-diol | intracellular | 1.3.1.- | Shewmr4_3730 | -
R06851 | H2O + NADP(+) + benzene-1,2,4-triol <-> H(+) + hydroquinone + dioxygen + NADPH | intracellular | 1.14.13.- | Shewmr4_3332 | -
4-carboxymethylenebut-2-en-4-olide lactonohydrolase | H2O + 2,5-dichloro-trans-dienelactone <-> H(+) + 2,5-dichloro-4-oxohex-2-enedioate(2-) | intracellular | 3.1.1.45 | Shewmr4_0806 or Shewmr4_0833 | -
R05511 | H2O + cis-2-chloro-4-carboxylatomethylenebut-2-en-1,4-olide <-> H(+) + 2-chloromaleylacetate | intracellular | 3.1.1.45 | Shewmr4_0806 or Shewmr4_0833 | -
Protoanemonin lactonohydrolase | H2O + protoanemonin <-> H(+) + cis-Acetylacrylate | intracellular | 3.1.1.45 | Shewmr4_0806 or Shewmr4_0833 | -
2,3,5-trichlorodienelactone lactonohydrolase | H2O + 2,3,5-Trichlorodienelactone <-> H(+) + 2,3,5-trichloromaleylacetic acid | intracellular | 3.1.1.45 | Shewmr4_0806 or Shewmr4_0833 | -

Genes: Shewmr4_3332, Shewmr4_0806, Shewmr4_0833, MetaCyc_GI2N_835_MONOMER, MetaCyc_GI2N_862_MONOMER, Shewmr4_2547, Shewmr4_3730

Subsystem: Chlorocyclohexane and chlorobenzene degradation